2-Oxocarboxylic acid metabolism - Rhodopseudomonas sp. P2A-2r
KEGG pathway rhor01210
Organism: Rhodopseudomonas sp. P2A-2r (Prokaryotes > Bacteria > Alphaproteobacteria > Rhodopseudomonas)
The steps and any description are KEGG's general ones. This genome's genes are matched to them by orthology.
Only part of this genome's gene assignments is listed here.
Class: Pathway map

[Valine/isoleucine biosynthesis, pyruvate => valine / 2-oxobutanoate => isoleucine (module M00019, complete in this genome)]
Step 1: Pyruvate => (S)-2-Acetolactate. (S)-2-Acetolactate + CO2 <=> 2 Pyruvate (R00226, EC 2.2.1.6). Catalysed by acetolactate synthase I/II/III large subunit: ONR75_23030, ONR75_28210; acetolactate synthase I/III small subunit: ilvN (ONR75_24380).
Step 2: (S)-2-Acetolactate <=> 3-Hydroxy-3-methyl-2-oxobutanoic acid (R05071, EC 1.1.1.86). Catalysed by ketol-acid reductoisomerase: ilvC (ONR75_24365).
Step 3: 3-Hydroxy-3-methyl-2-oxobutanoic acid => (R)-2,3-Dihydroxy-3-methylbutanoate. (R)-2,3-Dihydroxy-3-methylbutanoate + NADP+ <=> 3-Hydroxy-3-methyl-2-oxobutanoic acid + NADPH + H+ (R04440, EC 1.1.1.86). Catalysed by ketol-acid reductoisomerase: ilvC.
Alternative to steps 2-3: (S)-2-Acetolactate => (R)-2,3-Dihydroxy-3-methylbutanoate. (R)-2,3-Dihydroxy-3-methylbutanoate + NADP+ <=> (S)-2-Acetolactate + NADPH + H+ (R04439, EC 1.1.1.86). Catalysed by ketol-acid reductoisomerase: ilvC.
Step 4: (R)-2,3-Dihydroxy-3-methylbutanoate => 3-Methyl-2-oxobutanoic acid. (R)-2,3-Dihydroxy-3-methylbutanoate <=> 3-Methyl-2-oxobutanoic acid + H2O (R04441, EC 4.2.1.9). Catalysed by dihydroxy-acid dehydratase: ilvD (ONR75_31935).
Step 5: 3-Methyl-2-oxobutanoic acid <=> L-Valine. L-Valine + 2-Oxoglutarate <=> 3-Methyl-2-oxobutanoic acid + L-Glutamate (R01214, EC 2.6.1.42). Catalysed by branched-chain amino acid aminotransferase: ONR75_26150.
Step 6: New starting compound: 2-Oxobutanoate => (S)-2-Aceto-2-hydroxybutanoate. Pyruvate + 2-Oxobutanoate <=> (S)-2-Aceto-2-hydroxybutanoate + CO2 (R08648, EC 2.2.1.6). Catalysed by acetolactate synthase I/II/III large subunit: ONR75_23030, ONR75_28210; acetolactate synthase I/III small subunit: ilvN.
Step 7: (S)-2-Aceto-2-hydroxybutanoate <=> (R)-3-Hydroxy-3-methyl-2-oxopentanoate (R05069, EC 1.1.1.86). Catalysed by ketol-acid reductoisomerase: ilvC.
Step 8: (R)-3-Hydroxy-3-methyl-2-oxopentanoate => (R)-2,3-Dihydroxy-3-methylpentanoate. (R)-2,3-Dihydroxy-3-methylpentanoate + NADP+ <=> (R)-3-Hydroxy-3-methyl-2-oxopentanoate + NADPH + H+ (R05068, EC 1.1.1.86). Catalysed by ketol-acid reductoisomerase: ilvC.
Step 9: (R)-2,3-Dihydroxy-3-methylpentanoate => (S)-3-Methyl-2-oxopentanoic acid. (R)-2,3-Dihydroxy-3-methylpentanoate <=> (S)-3-Methyl-2-oxopentanoic acid + H2O (R05070, EC 4.2.1.9). Catalysed by dihydroxy-acid dehydratase: ilvD.
Step 10: (S)-3-Methyl-2-oxopentanoic acid <=> L-Isoleucine. L-Isoleucine + 2-Oxoglutarate <=> (S)-3-Methyl-2-oxopentanoic acid + L-Glutamate (R02199, EC 2.6.1.42). Catalysed by branched-chain amino acid aminotransferase: ONR75_26150.

[Ornithine biosynthesis, glutamate => ornithine (module M00028, complete in this genome)]
Step 1: L-Glutamate => N-Acetyl-L-glutamate. Acetyl-CoA + L-Glutamate <=> CoA + N-Acetyl-L-glutamate (R00259, EC 2.3.1.1). Catalysed by glutamate N-acetyltransferase / amino-acid N-acetyltransferase: argJ (ONR75_05045).
Step 2: N-Acetyl-L-glutamate => N-Acetyl-L-glutamate 5-phosphate. ATP + N-Acetyl-L-glutamate <=> ADP + N-Acetyl-L-glutamate 5-phosphate (R02649, EC 2.7.2.8). Catalysed by acetylglutamate kinase: argB (ONR75_05975).
Step 3: N-Acetyl-L-glutamate 5-phosphate => N-Acetyl-L-glutamate 5-semialdehyde. N-Acetyl-L-glutamate 5-semialdehyde + Orthophosphate + NADP+ <=> N-Acetyl-L-glutamate 5-phosphate + NADPH + H+ (R03443, EC 1.2.1.38). Catalysed by N-acetyl-gamma-glutamyl-phosphate reductase: argC (ONR75_16985).
Step 4: N-Acetyl-L-glutamate 5-semialdehyde => N-Acetylornithine. N-Acetylornithine + 2-Oxoglutarate <=> N-Acetyl-L-glutamate 5-semialdehyde + L-Glutamate (R02283, EC 2.6.1.11). Catalysed by acetylornithine/N-succinyldiaminopimelate aminotransferase: ONR75_18745.
Step 5: N-Acetylornithine => L-Ornithine. N-Acetylornithine + H2O <=> Acetate + L-Ornithine (R00669, EC 3.5.1.16). Catalysed by acetylornithine deacetylase: ONR75_03510, ONR75_07980, ONR75_20000, ONR75_31020. Alternatively: N-Acetylornithine + L-Glutamate <=> L-Ornithine + N-Acetyl-L-glutamate (R02282, EC 2.3.1.35). Catalysed by glutamate N-acetyltransferase / amino-acid N-acetyltransferase: argJ.

[Citrate cycle, first carbon oxidation, oxaloacetate => 2-oxoglutarate (module M00010, partly present)]
Step 1: Oxaloacetate + Acetyl-CoA => Citrate. Citrate + CoA <=> Acetyl-CoA + H2O + Oxaloacetate (R00351, EC 2.3.3.1). Catalysed by citrate synthase: gltA (ONR75_19670).
Step 2: Citrate => Isocitrate. Reaction R01325 then R01900 or R01324.
Step 3: Isocitrate => 2-Oxoglutarate. Isocitrate + NADP+ <=> Oxalosuccinate + NADPH + H+ (R01899, EC 1.1.1.42). Catalysed by isocitrate dehydrogenase: ONR75_12655. Then: Oxalosuccinate <=> 2-Oxoglutarate + CO2 (R00268, EC 1.1.1.42). Catalysed by isocitrate dehydrogenase: ONR75_12655. Alternatively: Isocitrate + NADP+ <=> 2-Oxoglutarate + CO2 + NADPH + H+ (R00267, EC 1.1.1.42). Catalysed by isocitrate dehydrogenase: ONR75_12655.

[Leucine biosynthesis, 2-oxoisovalerate => 2-oxoisocaproate (module M00432, partly present)]
Step 1: 3-Methyl-2-oxobutanoic acid + Acetyl-CoA => alpha-Isopropylmalate. alpha-Isopropylmalate + CoA <=> Acetyl-CoA + 3-Methyl-2-oxobutanoic acid + H2O (R01213, EC 2.3.3.13). Catalysed by 2-isopropylmalate synthase: ONR75_24270.
Step 2: alpha-Isopropylmalate => (2R,3S)-3-Isopropylmalate. alpha-Isopropylmalate <=> 2-Isopropylmaleate + H2O (R03968, EC 4.2.1.33). Catalysed by 3-isopropylmalate/(R)-2-methylmalate dehydratase small subunit: leuD (ONR75_02205). Then: (2R,3S)-3-Isopropylmalate <=> 2-Isopropylmaleate + H2O (R04001, EC 4.2.1.33). Catalysed by 3-isopropylmalate/(R)-2-methylmalate dehydratase small subunit: leuD.
Step 3: (2R,3S)-3-Isopropylmalate => 4-Methyl-2-oxopentanoate. (2R,3S)-3-Isopropylmalate + NAD+ <=> (2S)-2-Isopropyl-3-oxosuccinate + NADH + H+ (R04426, EC 1.1.1.85). Catalysed by 3-isopropylmalate dehydrogenase: leuB (ONR75_02175). Then: 4-Methyl-2-oxopentanoate + CO2 <=> (2S)-2-Isopropyl-3-oxosuccinate (R01652). Non-enzymatic.

[Further reactions]
(R)-2-Methylmalate => 2-Methylmaleate. (R)-2-Methylmalate <=> 2-Methylmaleate + H2O (R03896, EC 4.2.1.35). Catalysed by 3-isopropylmalate/(R)-2-methylmalate dehydratase small subunit: leuD.
2-Methylmaleate => D-erythro-3-Methylmalate. 2-Methylmaleate + H2O <=> D-erythro-3-Methylmalate (R03898, EC 4.2.1.35). Catalysed by 3-isopropylmalate/(R)-2-methylmalate dehydratase small subunit: leuD.
D-erythro-3-Methylmalate => 2-Oxobutanoate. 2-Oxobutanoate + CO2 + NADH + H+ <=> D-erythro-3-Methylmalate + NAD+ (R00994, EC 1.1.1.85). Catalysed by 3-isopropylmalate dehydrogenase: leuB.
4-Phospho-L-aspartate => L-Aspartate 4-semialdehyde. L-Aspartate 4-semialdehyde + Orthophosphate + NADP+ <=> 4-Phospho-L-aspartate + NADPH + H+ (R02291, EC 1.2.1.11). Catalysed by aspartate-semialdehyde dehydrogenase: ONR75_02190.
Links 2-Oxoglutarate + L-Phenylalanine and L-Glutamate + Phenylpyruvate. L-Phenylalanine + 2-Oxoglutarate <=> Phenylpyruvate + L-Glutamate (R00694, EC 2.6.1.1). Catalysed by aspartate aminotransferase: ONR75_25850.
Links 2-Oxoglutarate + L-Tyrosine and L-Glutamate + 3-(4-Hydroxyphenyl)pyruvate. L-Tyrosine + 2-Oxoglutarate <=> 3-(4-Hydroxyphenyl)pyruvate + L-Glutamate (R00734, EC 2.6.1.1). Catalysed by aspartate aminotransferase: ONR75_25850.
2-Oxoglutarate => Succinyl-CoA. 2 Reduced ferredoxin + Succinyl-CoA + CO2 + 2 H+ <=> 2 Oxidized ferredoxin + 2-Oxoglutarate + CoA (R01197, EC 1.2.7.11, 1.2.7.3). Catalysed by 2-oxoglutarate/2-oxoacid ferredoxin oxidoreductase subunit alpha: ONR75_10575; 2-oxoglutarate/2-oxoacid ferredoxin oxidoreductase subunit beta: ONR75_10570.
2-Oxoglutarate => Succinyl-CoA. 2-Oxoglutarate + CoA + NAD+ <=> Succinyl-CoA + CO2 + NADH + H+ (R08549, EC 1.2.1.105). Catalysed by 2-oxoglutarate dehydrogenase E1 component: ONR75_02465; dihydrolipoyl dehydrogenase: lpdA (ONR75_02480), lpdA (ONR75_19335); 2-oxoglutarate dehydrogenase E2 component (dihydrolipoamide succinyltransferase): odhB (ONR75_02470).
2-Oxoadipate => Glutaryl-CoA. 2-Oxoadipate + CoA + NAD+ <=> Glutaryl-CoA + CO2 + NADH + H+ (R01933, EC 1.2.1.-). Catalysed by dihydrolipoyl dehydrogenase: lpdA; 2-oxoglutarate dehydrogenase E2 component (dihydrolipoamide succinyltransferase): odhB.
Pyruvate => Acetyl-CoA. Pyruvate + CoA + NAD+ <=> Acetyl-CoA + CO2 + NADH + H+ (R00209, EC 1.2.1.104). Catalysed by pyruvate dehydrogenase E1 component subunit alpha: pdhA (ONR75_19360); pyruvate dehydrogenase E1 component subunit beta: ONR75_19355; dihydrolipoyl dehydrogenase: lpdA; pyruvate dehydrogenase E2 component (dihydrolipoyllysine-residue acetyltransferase): ONR75_19345.
Pyruvate => Acetyl-CoA. 2 Reduced ferredoxin + Acetyl-CoA + CO2 + 2 H+ <=> 2 Oxidized ferredoxin + Pyruvate + CoA (R01196, EC 1.2.7.11). Catalysed by 2-oxoglutarate/2-oxoacid ferredoxin oxidoreductase subunit alpha: ONR75_10575; 2-oxoglutarate/2-oxoacid ferredoxin oxidoreductase subunit beta: ONR75_10570.
3-Methyl-2-oxobutanoic acid => 2-Methylpropanoyl-CoA. 3-Methyl-2-oxobutanoic acid + CoA + NAD+ <=> 2-Methylpropanoyl-CoA + CO2 + NADH + H+ (R01210, EC 1.2.1.25). Catalysed by dihydrolipoyl dehydrogenase: lpdA.
2-Oxobutanoate <=> (S)-2-Aminobutanoate. (S)-2-Aminobutanoate + 2-Oxoglutarate <=> 2-Oxobutanoate + L-Glutamate (R10991, EC 2.6.1.42). Catalysed by branched-chain amino acid aminotransferase: ONR75_26150.
(S)-3-Methyl-2-oxopentanoic acid => (S)-2-Methylbutanoyl-CoA. (S)-3-Methyl-2-oxopentanoic acid + CoA + NAD+ <=> (S)-2-Methylbutanoyl-CoA + CO2 + NADH + H+ (R03171, EC 1.2.1.25). Catalysed by dihydrolipoyl dehydrogenase: lpdA.
Oxaloacetate <=> L-Aspartate. L-Aspartate + 2-Oxoglutarate <=> Oxaloacetate + L-Glutamate (R00355, EC 2.6.1.1). Catalysed by aspartate aminotransferase: ONR75_25850.
alpha-Isopropylmalate => (2R,3S)-3-Isopropylmalate. (2R,3S)-3-Isopropylmalate <=> alpha-Isopropylmalate (R10170, EC 4.2.1.33). Catalysed by 3-isopropylmalate/(R)-2-methylmalate dehydratase small subunit: leuD.
(2R,3S)-3-Isopropylmalate => 4-Methyl-2-oxopentanoate. (2R,3S)-3-Isopropylmalate + NAD+ <=> 4-Methyl-2-oxopentanoate + CO2 + NADH + H+ (R10052, EC 1.1.1.85). Catalysed by 3-isopropylmalate dehydrogenase: leuB.
4-Methyl-2-oxopentanoate <=> L-Leucine. L-Leucine + 2-Oxoglutarate <=> 4-Methyl-2-oxopentanoate + L-Glutamate (R01090, EC 2.6.1.42). Catalysed by branched-chain amino acid aminotransferase: ONR75_26150.
4-Methyl-2-oxopentanoate => 3-Methylbutanoyl-CoA. 4-Methyl-2-oxopentanoate + CoA + NAD+ <=> 3-Methylbutanoyl-CoA + CO2 + NADH + H+ (R01651, EC 1.2.1.25). Catalysed by dihydrolipoyl dehydrogenase: lpdA.
L-Alanine <=> Pyruvate. L-Alanine + Glyoxylate <=> Pyruvate + Glycine (R00369, EC 2.6.1.44). Catalysed by alanine-glyoxylate transaminase / serine-glyoxylate transaminase / serine-pyruvate transaminase: ONR75_01750, ONR75_25375.
Links 2-Oxo-5-methylthiopentanoic acid and Homomethionine. 2-Oxo-5-methylthiopentanoic acid + L-Amino acid <=> Homomethionine + 2-Oxo acid (R08622, EC 2.6.1.-). Catalysed by branched-chain amino acid aminotransferase: ONR75_26150.
Links 2-Oxo-6-methylthiohexanoic acid and Dihomomethionine. 2-Oxo-6-methylthiohexanoic acid + L-Amino acid <=> Dihomomethionine + 2-Oxo acid (R08626, EC 2.6.1.-). Catalysed by branched-chain amino acid aminotransferase: ONR75_26150.

[Modules complete in this genome]
Valine/isoleucine biosynthesis, pyruvate => valine / 2-oxobutanoate => isoleucine (M00019)
Ornithine biosynthesis, glutamate => ornithine (M00028)
Citrate cycle, second carbon oxidation, 2-oxoglutarate => oxaloacetate (M00011)
Pyruvate oxidation, pyruvate => acetyl-CoA (M00307)
